# Nitrogen cycle - Serratia sp. AS12
KEGG pathway srs01310
Organism: Serratia sp. AS12 (Prokaryotes > Bacteria > Enterobacteria > Serratia)
Genes are placed on KEGG's reference pathway by orthology. The organism may not use every step.
Class: Pathway map

[Dissimilatory nitrate reduction, nitrate => ammonia (module M00530, complete in this genome)]
1) Nitrate => Nitrite. Nitrite + Acceptor + H2O <=> Nitrate + Reduced acceptor (R00798, EC 1.7.99.-). Catalysed by nitrate reductase / nitrite oxidoreductase, alpha subunit: SerAS12_2966; nitrate reductase / nitrite oxidoreductase, beta subunit: SerAS12_2965; assimilatory nitrate reductase catalytic subunit: SerAS12_2988; nitrate reductase gamma subunit: SerAS12_2963; nitrate reductase (cytochrome): SerAS12_3676; nitrate reductase (cytochrome), electron transfer subunit: SerAS12_3675. Alternatively: Nitrate + Hydroquinone <=> Nitrite + Quinone + H2O (R09497, EC 1.7.5.1). Catalysed by nitrate reductase / nitrite oxidoreductase, alpha subunit: SerAS12_2966; nitrate reductase / nitrite oxidoreductase, beta subunit: SerAS12_2965; nitrate reductase gamma subunit: SerAS12_2963. Alternatively: 2 Ferrocytochrome + Nitrate <=> 2 Ferricytochrome + Nitrite + H2O (R03071, EC 1.9.6.1). Catalysed by nitrate reductase (cytochrome): SerAS12_3676.
2) Nitrite => Ammonia. Ammonia + 3 NAD+ + 2 H2O <=> Nitrite + 3 NADH + 3 H+ (R00787, EC 1.7.1.15, 1.7.1.4). Catalysed by nitrite reductase [NAD(P)H]: SerAS12_2989; nitrite reductase (NADH) large subunit: SerAS12_4688; nitrite reductase (NADH) small subunit: SerAS12_4689.

[Modules complete in this genome]
- Assimilatory nitrate reduction, nitrate => ammonia (M00531)
- Dissimilatory nitrate reduction, nitrate => ammonia (M00530)
